Organism: Neisseria subflava
Category: Metabolite Pathway / Metabolic
Propagated by homology from SMP0653534

## Description
The metabolism of 1-Acyl-sn-glycero-3-phosphoethanolamine compounds represents a tightly coordinated sequence of biosynthetic and degradative processes that connect lipid metabolism with central carbon pathways such as glycolysis. The pathway typically begins with the formation of glycerol 3-phosphate, generated through the NADPH-dependent reduction of dihydroxyacetone phosphate (DHAP) by glycerol-3-phosphate dehydrogenase, linking the lipid pathway to glycolytic intermediates. This glycerol 3-phosphate then serves as a foundational scaffold for phospholipid biosynthesis. In the first acylation step, glycerol-3-phosphate acyltransferase transfers an acyl group from a corresponding acyl-CoA (such as lauroyl-, myristoyl-, or palmitoyl-CoA) to the sn-1 position, producing a lysophosphatidic acid (LysoPA) species. A second acyl chain, typically unsaturated, is added at the sn-2 position by 1-acylglycerol-3-phosphate O-acyltransferase, forming a fully acylated phosphatidic acid (PA). This PA is then activated by CDP-diglyceride synthetase using cytidine triphosphate (CTP) to yield CDP-diacylglycerol (CDP-DG), a key intermediate in the biosynthesis of phospholipids. Through the action of phosphatidylserine synthase, L-serine is incorporated to form phosphatidylserine (PS), which is subsequently decarboxylated by phosphatidylserine decarboxylase to produce phosphatidylethanolamine (PE). This PE can then undergo N-acylation of its ethanolamine headgroup, catalyzed by phospholipase A1, which transfers an additional acyl group (often saturated) from an acyl-CoA to form 1-Acyl-sn-glycero-3-phosphoethanolamine (N-acyl-PE). At this point, the N-acyl-PE molecule may function as a membrane-associated signaling or structural lipid. However, it can also be routed back into central metabolism. Glycerophosphoryl diester phosphodiesterase hydrolyzes the compound to yield 1-acyl-sn-glycerol 3-phosphate, ethanolamine, and a proton. The liberated ethanolamine is further catabolized by ethanolamine ammonia-lyase, which converts it into acetaldehyde and ammonia. Acetaldehyde is then oxidized by acetaldehyde dehydrogenase in the presence of NAD⁺ and Coenzyme A to form acetyl-CoA, a core metabolic intermediate that feeds directly into the TCA cycle or glycolysis via the acetyl-CoA.

Pathway: 2-Acyl-sn-glycero-3-phosphoglycerol (N-C14:1) metabolism (SMP0682980)